Cardiolipin Biosynthesis CL(22:5(4Z,7Z,10Z,13Z,16Z)/16:1(9Z)/16:0/18:1(9Z)) (SMP0689634)

Organism: Rattus norvegicus
Category: Metabolite Pathway / Metabolic
Propagated by homology from SMP0236764

Description:
Cardiolipin (CL) is an important component of the inner mitochondrial membrane where it constitutes about 20% of the total lipid composition. It is essential for the optimal function of numerous enzymes that are involved in mitochondrial energy metabolism (Wikipedia). Cardiolipin biosynthesis occurs mainly in the mitochondria, but there also exists an alternative synthesis route for CDP-diacylglycerol that takes place in the endoplasmic reticulum. This second route may supplement this pathway. All membrane-localized enzymes are coloured dark green in the image. First, dihydroxyacetone phosphate (or glycerone phosphate) from glycolysis is used by the cytosolic enzyme glycerol-3-phosphate dehydrogenase [NAD(+)] to synthesize sn-glycerol 3-phosphate. Second, the mitochondrial outer membrane enzyme glycerol-3-phosphate acyltransferase esterifies an acyl-group to the sn-1 position of sn-glycerol 3-phosphate to form 1-acyl-sn-glycerol 3-phosphate (lysophosphatidic acid or LPA). Third, the enzyme 1-acyl-sn-glycerol-3-phosphate acyltransferase converts LPA into phosphatidic acid (PA or 1,2-diacyl-sn-glycerol 3-phosphate) by esterifying an acyl-group to the sn-2 position of the glycerol backbone. PA is then transferred to the inner mitochondrial membrane to continue cardiolipin synthesis. Fourth, magnesium-dependent phosphatidate cytidylyltransferase catalyzes the conversion of PA into CDP-diacylglycerol. Fifth, CDP-diacylglycerol--glycerol-3-phosphate 3-phosphatidyltransferase synthesizes phosphatidylglycerophosphate (PGP). Sixth, phosphatidylglycerophosphatase and protein-tyrosine phosphatase dephosphorylates PGP to form phosphatidylglycerol (PG). Last, cardiolipin synthase catalyzes the synthesis of cardiolipin by transferring a phosphatidyl group from a second CDP-diacylglycerol to PG. It requires a divalent metal cation cofactor.

References:
PMID 15057822, PMID 22673903, PMID 15489334, PMID 15632090